# Biotin metabolism - Acinetobacter baumannii SDF
KEGG pathway abm00780
Organism: Acinetobacter baumannii SDF (Prokaryotes > Bacteria > other Gammaproteobacteria > Acinetobacter)
Derived from the reference map by orthology, which does not show that the pathway is active here.
Class: Metabolism > Metabolism of cofactors and vitamins

Pimeloyl-ACP biosynthesis, BioC-BioH pathway, malonyl-ACP => pimeloyl-ACP (module M00572, complete in this genome)
1. Malonyl-[acyl-carrier protein] => Malonyl-[acp] methyl ester. S-Adenosyl-L-methionine + Malonyl-[acyl-carrier protein] <=> S-Adenosyl-L-homocysteine + Malonyl-[acp] methyl ester (R09543, EC 2.1.1.197). Catalysed by malonyl-CoA O-methyltransferase: ABSDF2651.
2. Malonyl-[acp] methyl ester => 3-Ketoglutaryl-[acp] methyl ester. Malonyl-[acp] methyl ester + Malonyl-[acyl-carrier protein] <=> 3-Ketoglutaryl-[acp] methyl ester + CO2 + Acyl-carrier protein (R10115, EC 2.3.1.41). Catalysed by 3-oxoacyl-[acyl-carrier-protein] synthase I: fabB (ABSDF2572).
3. 3-Ketoglutaryl-[acp] methyl ester => 3-Hydroxyglutaryl-[acp] methyl ester. 3-Ketoglutaryl-[acp] methyl ester + NADPH + H+ <=> 3-Hydroxyglutaryl-[acp] methyl ester + NADP+ (R10116, EC 1.1.1.100). Catalysed by 3-oxoacyl-[acyl-carrier protein] reductase: ABSDF2213, fabG (ABSDF2640).
4. 3-Hydroxyglutaryl-[acp] methyl ester => Enoylglutaryl-[acp] methyl ester. 3-Hydroxyglutaryl-[acp] methyl ester <=> Enoylglutaryl-[acp] methyl ester + H2O (R10117, EC 4.2.1.59). Catalysed by 3-hydroxyacyl-[acyl-carrier-protein] dehydratase: fabZ (ABSDF1689).
5. Enoylglutaryl-[acp] methyl ester => Glutaryl-[acp] methyl ester. Enoylglutaryl-[acp] methyl ester + NADPH + H+ <=> Glutaryl-[acp] methyl ester + NADP+ (R10118, EC 1.3.1.10). Catalysed by enoyl-[acyl-carrier protein] reductase I: fabI (ABSDF2986).
6. Glutaryl-[acp] methyl ester => 3-Ketopimeloyl-[acp] methyl ester. Glutaryl-[acp] methyl ester + Malonyl-[acyl-carrier protein] <=> 3-Ketopimeloyl-[acp] methyl ester + CO2 + Acyl-carrier protein (R10119, EC 2.3.1.41). Catalysed by 3-oxoacyl-[acyl-carrier-protein] synthase I: fabB.
7. 3-Ketopimeloyl-[acp] methyl ester => 3-Hydroxypimeloyl-[acp] methyl ester. 3-Ketopimeloyl-[acp] methyl ester + NADPH + H+ <=> 3-Hydroxypimeloyl-[acp] methyl ester + NADP+ (R10120, EC 1.1.1.100). Catalysed by 3-oxoacyl-[acyl-carrier protein] reductase: ABSDF2213, fabG.
8. 3-Hydroxypimeloyl-[acp] methyl ester => Enoylpimeloyl-[acp] methyl ester. 3-Hydroxypimeloyl-[acp] methyl ester <=> Enoylpimeloyl-[acp] methyl ester + H2O (R10121, EC 4.2.1.59). Catalysed by 3-hydroxyacyl-[acyl-carrier-protein] dehydratase: fabZ.
9. Enoylpimeloyl-[acp] methyl ester => Pimeloyl-[acyl-carrier protein] methyl ester. Enoylpimeloyl-[acp] methyl ester + NADPH + H+ <=> Pimeloyl-[acyl-carrier protein] methyl ester + NADP+ (R10122, EC 1.3.1.10). Catalysed by enoyl-[acyl-carrier protein] reductase I: fabI.
10. Pimeloyl-[acyl-carrier protein] methyl ester => Pimeloyl-[acyl-carrier protein]. Pimeloyl-[acyl-carrier protein] methyl ester + H2O <=> Pimeloyl-[acyl-carrier protein] + Methanol (R09725, EC 3.1.1.85). Catalysed by pimeloyl-[acyl-carrier protein] methyl ester esterase: ABSDF2654.

Biotin biosynthesis, pimeloyl-ACP/CoA => biotin (module M00123, complete in this genome)
1. Pimeloyl-[acyl-carrier protein] => 8-Amino-7-oxononanoate. Pimeloyl-[acyl-carrier protein] + L-Alanine <=> 8-Amino-7-oxononanoate + Acyl-carrier protein + CO2 (R10124, EC 2.3.1.47). Catalysed by 8-amino-7-oxononanoate synthase: bioF (ABSDF2652).
2. New starting compound: Pimeloyl-CoA => 8-Amino-7-oxononanoate. Pimeloyl-CoA + L-Alanine <=> 8-Amino-7-oxononanoate + CoA + CO2 (R03210, EC 2.3.1.47). Catalysed by 8-amino-7-oxononanoate synthase: bioF.
3. 8-Amino-7-oxononanoate => 7,8-Diaminononanoate. S-Adenosyl-L-methionine + 8-Amino-7-oxononanoate <=> S-Adenosyl-4-methylthio-2-oxobutanoate + 7,8-Diaminononanoate (R03231, EC 2.6.1.62). Catalysed by adenosylmethionine---8-amino-7-oxononanoate aminotransferase: bioA (ABSDF2653).
4. 7,8-Diaminononanoate => Dethiobiotin. ATP + 7,8-Diaminononanoate + CO2 <=> ADP + Orthophosphate + Dethiobiotin (R03182, EC 6.3.3.3). Catalysed by dethiobiotin synthetase: bioD (ABSDF2650).
5. Dethiobiotin => Biotin. Dethiobiotin + Sulfur donor + 2 S-Adenosyl-L-methionine + 2 e- + 2 H+ <=> Biotin + 2 L-Methionine + 2 5'-Deoxyadenosine (R01078, EC 2.8.1.6). Catalysed by biotin synthase: bioB (ABSDF2133).

Further reactions
8-Amino-7-(carboxyamino)nonanoate => Dethiobiotin. 8-Amino-7-(carboxyamino)nonanoate + ATP <=> Dethiobiotin + ADP + Orthophosphate (R12934, EC 6.3.3.3). Catalysed by dethiobiotin synthetase: bioD.
Biotin => Biotinyl-5'-AMP. ATP + Biotin <=> Diphosphate + Biotinyl-5'-AMP (R01074, EC 6.3.4.15). Catalysed by BirA family transcriptional regulator, biotin operon repressor / biotin---[acetyl-CoA-carboxylase] ligase: ABSDF2664.
Biotinyl-5'-AMP => Holo-[carboxylase]. Biotinyl-5'-AMP + Apo-[carboxylase] <=> AMP + Holo-[carboxylase] (R05145, EC 6.3.4.15). Catalysed by BirA family transcriptional regulator, biotin operon repressor / biotin---[acetyl-CoA-carboxylase] ligase: ABSDF2664.

Modules complete in this genome
Biotin biosynthesis, pimeloyl-ACP/CoA => biotin (M00123)
Pimeloyl-ACP biosynthesis, BioC-BioH pathway, malonyl-ACP => pimeloyl-ACP (M00572)
